Glutathione metabolism in Escherichia coli O103H2 str CVM9450
Subsystem of AGORA2 Escherichia coli O103H2 str CVM9450, a genome-scale metabolic model of Escherichia coli O103H2 str CVM9450, version 2.01. It holds 11 reactions and 24 genes.

reaction | equation | compartment | EC | gene rule | PMID
AMPTASECG: Alanyl Aminopeptidase (Cys-Gly) | L-cysteinylglycine + Water → L-cysteine + Glycine | cytosol | 3.4.11.1, 3.4.11.2, 3.4.11.23, 3.4.13.-, 3.4.13.18 | (WP_001018194.1 or BD93_RS14265) or BD93_RS02565 or BD93_RS16590 or BD93_RS13480 or BD93_RS23610 or BD93_RS00725 or (BD93_RS14400 or WP_000133579.1) or (BD93_RS00725 or BD93_RS02315) | -
GLUCYS: Gamma-Glutamylcysteine Synthetase | ATP + L-cysteine + L-glutamate → ADP + gamma-L-Glutamyl-L-cysteine + proton + hydrogenphosphate | cytosol | 6.3.2.2 | WP_000611804.1 or BD93_RS26105 or WP_001130618.1 | -
GTHS: Glutathione Synthetase | ATP + gamma-L-Glutamyl-L-cysteine + Glycine → ADP + Reduced glutathione + proton + hydrogenphosphate | cytosol | 6.3.2.3 | BD93_RS24655 or WP_000593273.1 | -
GOR: Glutathione: 15-HPETE oxidoreductase | 15(S)-HPETE(1-) + 2 Reduced glutathione ⇌ Oxidized glutathione + Water + (15S)-15-Hydroxy-5,8,11-cis-13-trans-eicosatetraenoate | cytosol | - | BD93_RS17655 or WP_001154187.1 | -
GTHRD: glutathione disulfide reductase | 2 Reduced glutathione + Nicotinamide adenine dinucleotide phosphate ⇌ Oxidized glutathione + proton + Nicotinamide adenine dinucleotide phosphate - reduced | cytosol | 1.8.1.7 | WP_000160808.1 or BD93_RS08550 | -
GTHP: Glutathione Peroxidase | 2 Reduced glutathione + Hydrogen peroxide → Oxidized glutathione + 2 Water | cytosol | 1.11.1.9 | (WP_001154187.1 or BD93_RS17655) or (BD93_RS17655 or WP_001154187.1) | -
OPAHir: 5-Oxoproline Amidohydrolase (ATP-Hydrolysing) (Ir) | 5-oxoprolinate + ATP + 2 Water → ADP + L-glutamate + proton + hydrogenphosphate | cytosol | 3.5.2.9 | BD93_RS24700 or WP_000105566.1 | -
5GLUP5T1: (5-Glutamyl)-peptide:amino-acid 5-glutamyltransferase | L-3-Cyanoalanine + L-glutamate + proton ⇌ gamma-Glutamyl-beta-cyanoalanine + Water | cytosol | 2.3.2.2 | BD93_RS08845 or WP_000595099.1 | -
5GLUP5T2: (5-Glutamyl)-peptide:amino-acid 5-glutamyltransferase | L-3-Cyanoalanine + L-glutamate + 2 proton → gamma-Glutamyl-3-aminopropiononitrile + Carbon dioxide + Water | cytosol | 2.3.2.2 | WP_000595099.1 or BD93_RS08845 | -
GGTA: Gamma-glutamyltransferase | L-cysteinylglycine + L-glutamate → Reduced glutathione + Water | cytosol | 2.3.2.2 | WP_000595099.1 or BD93_RS08845 | -
TPTHOR: trypanothione:hydroperoxide oxidoreductase | N1,N8-Bis(glutathionyl)spermidine + Hydroperoxide ⇌ Water + ROH + Trypanothione disulfide | cytosol | - | WP_001068682.1 | -

Genes: BD93_RS08845, WP_000595099.1, WP_001018194.1, BD93_RS14265, BD93_RS02565, BD93_RS16590, BD93_RS13480, BD93_RS23610, BD93_RS00725, BD93_RS14400, WP_000133579.1, BD93_RS02315, WP_000611804.1, BD93_RS26105, WP_001130618.1, BD93_RS17655, WP_001154187.1, WP_000160808.1, BD93_RS08550, BD93_RS24655, WP_000593273.1, BD93_RS24700, WP_000105566.1, WP_001068682.1